Pathway: Sulfur metabolism - Mesorhizobium sp. 8
KEGG pathway mesr00920
Organism: Mesorhizobium sp. 8 (Prokaryotes > Bacteria > Alphaproteobacteria > Mesorhizobium)
The steps and any description are KEGG's general ones. This genome's genes are matched to them by orthology.
Class: Metabolism > Energy metabolism

Sulfur is an essential element for life and the metabolism of organic sulfur compounds plays an important role in the global sulfur cycle. Sulfur occurs in various oxidation states ranging from +6 in sulfate to -2 in sulfide (H2S). Sulfate reduction can occur in both an energy consuming assimilatory pathway and an energy producing dissimilatory pathway. The assimilatory pathway, which is found in a wide range of organisms, produces reduced sulfur compounds for the biosynthesis of S-containing amino acids and does not lead to direct excretion of sulfide. In the dissimilatory pathway, which is restricted to obligatory anaerobic bacterial and archaeal lineages, sulfate (or sulfur) is the terminal electron acceptor of the respiratory chain producing large quantities of inorganic sulfide. Both pathways start from the activation of sulfate by reaction with ATP to form adenylyl sulfate (APS). In the assimilatory pathway APS is converted to 3'-phosphoadenylyl sulfate (PAPS) and then reduced to sulfite, and sulfite is further reduced to sulfide by the assimilatory sulfite reductase. In the dissimilatory pathway APS is directly reduced to sulfite, and sulfite is further reduced to sulfide by the dissimilatory sulfite reductase. The capacity for oxidation of sulfur is quite widespread among bacteria and archaea, comprising phototrophs and chemolithoautotrophs. The SOX (sulfur-oxidation) system is a well-known sulfur oxidation pathway and is found in both photosynthetic and non-photosynthetic sulfur-oxidizing bacteria. Green sulfur bacteria and purple sulfur bacteria carry out anoxygenic photosynthesis with reduced sulfur compounds such as sulfide and elemental sulfur, as well as thiosulfate (in some species with the SOX system), as the electron donor for photoautotrophic growth. In some chemolithoautotrophic sulfur oxidizers (such as Thiobacillus denitrificans), it has been suggested that dissimilatory sulfur reduction enzymes operate in the reverse direction, forming a sulfur oxidation pathway from sulfite to APS and then to sulfate.

[Assimilatory sulfate reduction, sulfate => H2S (module M00176, complete in this genome)]
Step 1: Sulfate <=> Adenylyl sulfate. ATP + Sulfate <=> Diphosphate + Adenylyl sulfate (R00529, EC 2.7.7.4). Catalysed by bifunctional enzyme CysN/CysC: cysN (FGU64_22625); sulfate adenylyltransferase subunit 2: cysD (FGU64_22620).
Step 2: Adenylyl sulfate => 3'-Phosphoadenylyl sulfate. ATP + Adenylyl sulfate <=> ADP + 3'-Phosphoadenylyl sulfate (R00509, EC 2.7.1.25). Catalysed by bifunctional enzyme CysN/CysC: cysN.
Step 3: 3'-Phosphoadenylyl sulfate => Sulfite. Thioredoxin + 3'-Phosphoadenylyl sulfate <=> Thioredoxin disulfide + Sulfite + Adenosine 3',5'-bisphosphate (R02021, EC 1.8.4.8). Catalysed by phosphoadenosine phosphosulfate reductase: FGU64_11070.
Step 4: Sulfite <=> Hydrogen sulfide. Hydrogen sulfide + 3 NADP+ + 3 H2O <=> Sulfite + 3 NADPH + 3 H+ (R00858, EC 1.8.1.2). Catalysed by sulfite reductase (NADPH) flavoprotein alpha-component: FGU64_11395; sulfite reductase (NADPH) hemoprotein beta-component: FGU64_11390.

[Cysteine biosynthesis, serine => cysteine (module M00021, complete in this genome)]
Step 1: L-Serine => O-Acetyl-L-serine. L-Serine + Acetyl-CoA <=> O-Acetyl-L-serine + CoA (R00586, EC 2.3.1.30). Catalysed by serine O-acetyltransferase: cysE (FGU64_01760).
Step 2: O-Acetyl-L-serine + Hydrogen sulfide => L-Cysteine. O-Acetyl-L-serine + Hydrogen sulfide <=> L-Cysteine + Acetate (R00897, EC 2.5.1.47). Catalysed by cysteine synthase: FGU64_01250, FGU64_03310, cysK (FGU64_17685).

[Dimethylsulfoniopropionate (DMSP) degradation, demethylation pathway, DMSP => methanethiol (module M00990, partly present)]
Step 1: S,S-Dimethyl-beta-propiothetin => 3-(Methylthio)propanoate. Reaction R10333. No gene is listed for this step.
Step 2: 3-(Methylthio)propanoate => 3-(Methylthio)propanoyl-CoA. ATP + 3-(Methylthio)propanoate + CoA <=> AMP + Diphosphate + 3-(Methylthio)propanoyl-CoA (R10820, EC 6.2.1.44). Catalysed by 3-(methylthio)propionyl---CoA ligase: FGU64_12075, FGU64_22600.
Step 3: 3-(Methylthio)propanoyl-CoA => 3-(Methylthio)acryloyl-CoA. 3-(Methylthio)propanoyl-CoA + Acceptor <=> 3-(Methylthio)acryloyl-CoA + Reduced acceptor (R11130, EC 1.3.99.41). Catalysed by 3-(methylsulfanyl)propanoyl-CoA dehydrogenase: FGU64_20610, FGU64_22195.
Step 4: 3-(Methylthio)acryloyl-CoA => Methanethiol + Acetaldehyde. Reaction R10936. No gene is listed for this step.

[Further reactions]
- S,S-Dimethyl-beta-propiothetin <=> Dimethyl sulfide + Acrylic acid (R02574, EC 4.4.1.3). Catalysed by dimethylpropiothetin dethiomethylase: FGU64_19555.
- 3'-Phosphoadenylyl sulfate => Adenylyl sulfate. 3'-Phosphoadenylyl sulfate + H2O <=> Adenylyl sulfate + Orthophosphate (R00508, EC 3.1.3.7). Catalysed by 3'(2'), 5'-bisphosphate nucleotidase: cysQ (FGU64_22630).
- Sulfite => Sulfate. Sulfite + H2O + 2 Ferricytochrome c <=> Sulfate + 2 Ferrocytochrome c + 2 H+ (R00528, EC 1.8.2.1). Catalysed by sulfite dehydrogenase (cytochrome) subunit B: FGU64_18090; sulfite dehydrogenase (cytochrome) subunit A: FGU64_18085.
- O-Succinyl-L-homoserine + Hydrogen sulfide => Succinate + L-Homocysteine. O-Succinyl-L-homoserine + Hydrogen sulfide <=> L-Homocysteine + Succinate (R01288, EC 2.5.1.-). Catalysed by O-succinylhomoserine sulfhydrylase: FGU64_18680.
- Sulfite => Sulfate. Sulfite + Quinone + H2O <=> Sulfate + Hydroquinone (R11487, EC 1.8.5.6). Catalysed by sulfite dehydrogenase (quinone) subunit SoeA: FGU64_05115; sulfite dehydrogenase (quinone) subunit SoeB: FGU64_05105; sulfite dehydrogenase (quinone) subunit SoeC: FGU64_05100.
- Thiosulfate => Sulfite. Thiosulfate + Cyanide ion <=> Sulfite + Thiocyanate (R01931, EC 2.8.1.1). Catalysed by thiosulfate/3-mercaptopyruvate sulfurtransferase: sseA (FGU64_03320).
- L-Homoserine => O-Succinyl-L-homoserine. Succinyl-CoA + L-Homoserine <=> CoA + O-Succinyl-L-homoserine (R01777, EC 2.3.1.46). Catalysed by homoserine O-acetyltransferase/O-succinyltransferase: FGU64_15285; homoserine O-succinyltransferase/O-acetyltransferase: FGU64_12405.

[Other genes on the map]
- FGU64_06600: sulfate/thiosulfate transport system substrate-binding protein [K23163]
- cysT (FGU64_06605): sulfate ABC transporter permease subunit CysT [K02046]
- cysW (FGU64_06610): sulfate ABC transporter permease subunit CysW [K02047]
- FGU64_06615: sulfate/thiosulfate transport system ATP-binding protein [K02045; EC 7.3.2.3]
- FGU64_06620: sulfate/thiosulfate transport system substrate-binding protein [K02048]
- FGU64_10045: sulfonate transport system permease protein [K15554]
- FGU64_10050: sulfonate transport system ATP-binding protein [K15555; EC 7.6.2.14]
- FGU64_10055: sulfonate transport system substrate-binding protein [K15553]
- FGU64_11530: sulfonate transport system substrate-binding protein [K15553]
- FGU64_11535: sulfonate transport system ATP-binding protein [K15555; EC 7.6.2.14]
- FGU64_11540: sulfonate transport system permease protein [K15554]
- FGU64_21890: sulfonate transport system substrate-binding protein [K15553]
- FGU64_21895: sulfonate transport system permease protein [K15554]
- FGU64_21900: sulfonate transport system ATP-binding protein [K15555; EC 7.6.2.14]

[Compounds on the reference map, across all species]
Acetate; Succinate; 3'-Phosphoadenylyl sulfate; Adenosine 3',5'-bisphosphate; Sulfate; L-Serine; L-Methionine; Acetaldehyde; Sulfur; Sulfite; L-Cysteine; L-Homocysteine; Propanoate; Adenylyl sulfate; Taurine; L-Homoserine; Hydrogen sulfide; Thiosulfate; Methanethiol; Acrylic acid; Dimethyl sulfide; Propenoyl-CoA; O-Acetyl-L-serine; 3-Hydroxypropanoate; O-Succinyl-L-homoserine; 4-Methylthio-2-oxobutanoic acid; Trithionate; Tetrathionate; S-Methyl-L-methionine; 2-(Methylthio)ethanesulfonate; S,S-Dimethyl-beta-propiothetin; 3-(Methylthio)propanoate; Dimethyl sulfone; Dimethyl sulfoxide; Methanesulfonic acid; Alkanesulfonate; S-Sulfanylglutathione; Polysulfide; 3-(Methylthio)propanoyl-CoA; 3-(Methylthio)acryloyl-CoA; (2R)-2-Hydroxy-4-(methylsulfanyl)butanoate; (2R)-4-(Dimethylsulfaniumyl)-2-hydroxybutanoate; Protein-trisulfide; 3-Aminopropyl(dimethyl)sulfanium; 3-Dimethylsulfoniopropionaldehyde

[Modules complete in this genome]
- Cysteine biosynthesis, serine => cysteine (M00021)
- Assimilatory sulfate reduction, sulfate => H2S (M00176)

[Related pathways]
- Glycine, serine and threonine metabolism; Cysteine and methionine metabolism; Propanoate metabolism; Methane metabolism; Other carbon fixation pathways
